Biosynthesis of nucleotide sugars - Listeria monocytogenes SLCC2540 (serotype 3b)
KEGG pathway lmot01250
Organism: Listeria monocytogenes SLCC2540 (serotype 3b) (Prokaryotes > Bacteria > Bacilli > Listeria)
Genes are placed on KEGG's reference pathway by orthology. The organism may not use every step.
Class: Pathway map

## UDP-MurNAc biosynthesis, Fru-6P => UDP-MurNAc (module M00995, complete in this genome)
1) D-Fructose 6-phosphate => D-Glucosamine 6-phosphate. L-Glutamine + D-Fructose 6-phosphate <=> L-Glutamate + D-Glucosamine 6-phosphate (R00768, EC 2.6.1.16). Catalysed by glutamine---fructose-6-phosphate transaminase (isomerizing): glmS (LMOSLCC2540_0738).
2) D-Glucosamine 6-phosphate => alpha-D-Glucosamine 1-phosphate. alpha-D-Glucosamine 1-phosphate <=> D-Glucosamine 6-phosphate (R02060, EC 5.4.2.10). Catalysed by phosphoglucosamine mutase: glmM (LMOSLCC2540_2215).
3) alpha-D-Glucosamine 1-phosphate => N-Acetyl-alpha-D-glucosamine 1-phosphate. Acetyl-CoA + alpha-D-Glucosamine 1-phosphate <=> CoA + N-Acetyl-alpha-D-glucosamine 1-phosphate (R05332, EC 2.3.1.157). Catalysed by bifunctional UDP-N-acetylglucosamine pyrophosphorylase / glucosamine-1-phosphate N-acetyltransferase: gcaD (LMOSLCC2540_0201).
4) N-Acetyl-alpha-D-glucosamine 1-phosphate => UDP-N-acetyl-alpha-D-glucosamine. UTP + N-Acetyl-alpha-D-glucosamine 1-phosphate <=> Diphosphate + UDP-N-acetyl-alpha-D-glucosamine (R00416, EC 2.7.7.23). Catalysed by bifunctional UDP-N-acetylglucosamine pyrophosphorylase / glucosamine-1-phosphate N-acetyltransferase: gcaD.
5) UDP-N-acetyl-alpha-D-glucosamine => UDP-N-acetyl-3-(1-carboxyvinyl)-D-glucosamine. Phosphoenolpyruvate + UDP-N-acetyl-alpha-D-glucosamine <=> UDP-N-acetyl-3-(1-carboxyvinyl)-D-glucosamine + Orthophosphate (R00660, EC 2.5.1.7). Catalysed by UDP-N-acetylglucosamine 1-carboxyvinyltransferase: murA-1 (LMOSLCC2540_2559), murA-2 (LMOSLCC2540_2585).
6) UDP-N-acetyl-3-(1-carboxyvinyl)-D-glucosamine => UDP-N-acetylmuramate. UDP-N-acetylmuramate + NAD+ <=> UDP-N-acetyl-3-(1-carboxyvinyl)-D-glucosamine + NADH + H+ (R03191, EC 1.3.1.98). Catalysed by UDP-N-acetylmuramate dehydrogenase: LMOSLCC2540_1498, LMOSLCC2540_1499. Alternatively: UDP-N-acetylmuramate + NADP+ <=> UDP-N-acetyl-3-(1-carboxyvinyl)-D-glucosamine + NADPH + H+ (R03192, EC 1.3.1.98). Catalysed by UDP-N-acetylmuramate dehydrogenase: LMOSLCC2540_1498, LMOSLCC2540_1499.

## dTDP-L-Rha biosynthesis, Glc-1P => dTDP-L-Rha (module M00793, complete in this genome)
1) D-Glucose 1-phosphate => dTDP-glucose. dTTP + D-Glucose 1-phosphate <=> Diphosphate + dTDP-glucose (R02328, EC 2.7.7.24). Catalysed by glucose-1-phosphate thymidylyltransferase: rfbA (LMOSLCC2540_1078).
2) dTDP-glucose => dTDP-4-oxo-6-deoxy-D-glucose. dTDP-glucose <=> dTDP-4-oxo-6-deoxy-D-glucose + H2O (R06513, EC 4.2.1.46). Catalysed by dTDP-glucose 4,6-dehydratase: rfbB (LMOSLCC2540_1080).
3) dTDP-4-oxo-6-deoxy-D-glucose <=> dTDP-4-dehydro-beta-L-rhamnose (R06514, EC 5.1.3.13). Catalysed by dTDP-4-dehydrorhamnose 3,5-epimerase: rfbC (LMOSLCC2540_1079).
4) dTDP-4-dehydro-beta-L-rhamnose => dTDP-L-rhamnose. dTDP-L-rhamnose + NADP+ <=> dTDP-4-dehydro-beta-L-rhamnose + NADPH + H+ (R02777, EC 1.1.1.133). Catalysed by dTDP-4-dehydrorhamnose reductase: rfbD (LMOSLCC2540_1081).

## UDP-Glc biosynthesis, Glc => UDP-Glc (module M00549, complete in this genome)
1) alpha-D-Glucose => alpha-D-Glucose 6-phosphate. ATP + alpha-D-Glucose <=> ADP + alpha-D-Glucose 6-phosphate (R01786, EC 2.7.1.2). Catalysed by glucokinase: glcK (LMOSLCC2540_1389).
2) alpha-D-Glucose 6-phosphate => D-Glucose 1-phosphate. D-Glucose 1-phosphate <=> alpha-D-Glucose 6-phosphate (R00959, EC 5.4.2.2). Catalysed by phosphoglucomutase: LMOSLCC2540_2508.
3) D-Glucose 1-phosphate => UDP-glucose. UTP + D-Glucose 1-phosphate <=> Diphosphate + UDP-glucose (R00289, EC 2.7.7.9). Catalysed by UTP--glucose-1-phosphate uridylyltransferase: galU (LMOSLCC2540_1074).

## GDP-Man biosynthesis, Fru-6P => GDP-Man (module M01000, partly present)
1) D-Fructose 6-phosphate <=> D-Mannose 6-phosphate. D-Mannose 6-phosphate <=> D-Fructose 6-phosphate (R00772, EC 5.3.1.8). Catalysed by mannose-6-phosphate isomerase: manA (LMOSLCC2540_2207).
2) D-Mannose 6-phosphate <=> D-Mannose 1-phosphate (R01818, EC 5.4.2.8). Catalysed by phosphomannomutase: LMOSLCC2540_0862.
3) D-Mannose 1-phosphate => GDP-mannose. Reaction R00885. No gene is listed for this step.

## Further reactions
* UDP-N-acetyl-alpha-D-glucosamine <=> UDP-N-acetyl-D-mannosamine (R00420, EC 5.1.3.14). Catalysed by UDP-N-acetylglucosamine 2-epimerase (non-hydrolysing): mnaA (LMOSLCC2540_2570).
* UDP-glucose <=> UDP-alpha-D-galactose (R00291, EC 5.1.3.2). Catalysed by UDP-glucose 4-epimerase: galE (LMOSLCC2540_2510).
* alpha-D-Glucose 6-phosphate <=> D-Fructose 6-phosphate (R13199, EC 5.3.1.9). Catalysed by glucose-6-phosphate isomerase: pgi (LMOSLCC2540_2402).
* D-Fructose => D-Fructose 6-phosphate. ATP + D-Fructose <=> ADP + D-Fructose 6-phosphate (R00760, EC 2.7.1.4). Catalysed by fructokinase: scrK (LMOSLCC2540_0812).

## Modules complete in this genome
* UDP-Glc biosynthesis, Glc => UDP-Glc (M00549)
* dTDP-L-Rha biosynthesis, Glc-1P => dTDP-L-Rha (M00793)
* UDP-GlcNAc biosynthesis, prokaryotes, Fru-6P => UDP-GlcNAc (M00909)
* UDP-MurNAc biosynthesis, Fru-6P => UDP-MurNAc (M00995)
